Reactions with no subsystem in Yersinia pseudotuberculosis serotype IB (strain PB1/+) (part 3 of 5)
Subsystem of Path2Models BMID000000140483, a genome-scale metabolic model of Yersinia pseudotuberculosis serotype IB (strain PB1/+). It holds 697 reactions and 572 genes.

279. MNXR24306_i, EC 3.1.26.12
   a polycistronic tRNA precursor <-> a polycistronic tRNA precursor + a tRNA precursor with a 5' extension and a long 3' trailer  (intracellular)
   Genes: MetaCyc_GHIH_2493_MONOMER or MetaCyc_GHIH_3888_MONOMER or MetaCyc_GHIH_4181_MONOMER

280. MNXR61647_i, EC 3.1.21.7
   H2O + DNA <-> a 5'-phospho terminated DNA + a 3'-hydroxy terminated DNA  (intracellular)
   Genes: MetaCyc_GHIH_413_MONOMER

281. MNXR36914_i, EC 3.2.2.23
   DNA + 2,6-diamino-5-formamido-4-hydroxypyrimidine <-> a DNA containing ring-opened 7-methylguanine + H2O  (intracellular)
   Genes: MetaCyc_GHIH_138_MONOMER

282. MNXR36856_i, EC 3.1.21.3
   ATP + DNA <-> ADP + a double stranded DNA with 5'-terminal phosphate + phosphate  (intracellular)
   Genes: MetaCyc_GHIH_669_MONOMER

283. Deoxynucleoside triphosphate:DNA deoxynucleotidyltransferase, EC 2.7.7.31, 2.7.7.49, 2.7.7.7
   2'-deoxyribonucleoside triphosphate + DNA <-> diphosphate(3-) + DNA  (intracellular)
   Genes: MetaCyc_GHIH_787_MONOMER or MetaCyc_GHIH_89_MONOMER or MetaCyc_GHIH_106_MONOMER or MetaCyc_GHIH_662_MONOMER or MetaCyc_GHIH_1048_MONOMER or MetaCyc_GHIH_1145_MONOMER or MetaCyc_GHIH_1266_MONOMER or MetaCyc_GHIH_2680_MONOMER or MetaCyc_GHIH_3215_MONOMER or MetaCyc_GHIH_3243_MONOMER

284. MNXR2041_i, EC 6.2.1.2, 6.2.1.3
   diphosphate(3-) + AMP + octanoyl-CoA(4-) <-> CoA + ATP + octanoate  (intracellular)

285. MNXR20704_i, EC 1.2.1.3
   H2O + octanal + NAD(+) <-> 2 H(+) + NADH(2-) + octanoate  (intracellular)
   Genes: MetaCyc_GHIH_1535_MONOMER or MetaCyc_GHIH_2395_MONOMER

286. Dihydrolipoamide:NAD+ oxidoreductase, EC 1.8.1.4
   H(+) + NADH(2-) + lipoamide <-> (R)-dihydrolipoamide + NAD(+)  (intracellular)
   Genes: MetaCyc_GHIH_211_MONOMER or MetaCyc_GHIH_849_MONOMER

287. MNXR37199_i, EC 1.1.1.18
   H(+) + NADH(2-) + 2D-2,3,5/4,6-pentahydroxycyclohexanone <-> myo-inositol + NAD(+)  (intracellular)
   Genes: MetaCyc_GHIH_1237_MONOMER

288. MNXR62244_i, EC 3.1.3.25
   myo-inositol + phosphate <-> 1D-myo-inositol (5)-monophosphate + H2O  (intracellular)
   Genes: MetaCyc_GHIH_3102_MONOMER

289. MNXR63326_i
   H2O + 1D-myo-inositol (2) monophosphate <-> myo-inositol + phosphate  (intracellular)

290. MNXR58022_i, EC 3.1.3.25
   H2O + 1D-myo-inositol 6-phosphate(2-) <-> myo-inositol + phosphate  (intracellular)
   Genes: MetaCyc_GHIH_3102_MONOMER

291. MNXR37344_i, EC 3.1.3.25
   H2O + myo-inositol monophosphate <-> myo-inositol + phosphate  (intracellular)
   Genes: MetaCyc_GHIH_3102_MONOMER

292. MNXR61936_i, EC 1.3.1.76
   2 H(+) + NADH(2-) + sirohydrochlorin <-> H(+) + precorrin-2(7-) + NAD(+)  (intracellular)
   Genes: MetaCyc_GHIH_4079_MONOMER

293. MNXR61444_i, EC 1.1.1.211, 1.1.1.35
   H(+) + NADH(2-) + 3-oxo-fatty acyl-CoA(4-) <-> a (3S)-3-hydroxyacyl-CoA + NAD(+)  (intracellular)
   Genes: MetaCyc_GHIH_2860_MONOMER

294. MNXR20609_i, EC 5.1.2.3
   a (3R)-3-hydroxyacyl-CoA <-> a (3S)-3-hydroxyacyl-CoA  (intracellular)
   Genes: MetaCyc_GHIH_2860_MONOMER

295. MNXR20333_i, EC 4.2.1.17, 4.2.1.74
   H2O + a trans-2-enoyl-CoA <-> a (3S)-3-hydroxyacyl-CoA  (intracellular)
   Genes: MetaCyc_GHIH_2860_MONOMER

296. R04049, EC 1.1.1.125
   H(+) + NADH(2-) + 3-dehydro-2-deoxy-D-gluconate <-> 2-deoxy-D-gluconate + NAD(+)  (intracellular)
   Genes: MetaCyc_GHIH_2558_MONOMER or MetaCyc_GHIH_3342_MONOMER

297. MNXR22552_i, EC 1.1.1.-
   NADH(2-) + CO(2) + D-ribulose 5-phosphate(2-) <-> 6-phosphonatooxy-D-gluconate + NAD(+)  (intracellular)
   Genes: MetaCyc_GHIH_1781_MONOMER

298. MNXR24214_i, EC 3.1.3.-
   H2O + 6-phosphonatooxy-D-gluconate <-> D-gluconate + phosphate  (intracellular)
   Genes: MetaCyc_GHIH_4338_MONOMER

299. D-Gluconate:NADP+ 5-oxidoreductase, EC 1.1.1.69
   H(+) + NADPH + 5-dehydro-D-gluconate <-> D-gluconate + NADP(+)  (intracellular)
   Genes: MetaCyc_GHIH_2793_MONOMER

300. NADPH2:quinone oxidoreductase, EC 1.6.5.5
   a quinone + NADPH <-> NADP(+) + semiquinone  (intracellular)
   Genes: MetaCyc_GHIH_3894_MONOMER

301. 2-dehydro-L-idonate:NADP+ 5-oxidoreductase, EC 1.1.1.-, 1.1.1.274
   H(+) + NADPH + 2,5-didehydro-D-gluconate <-> 2-dehydro-L-idonate + NADP(+)  (intracellular)

302. MNXR26735_i, EC 1.1.1.-
   H(+) + 2-dehydro-L-idonate + NADPH <-> L-idonate + NADP(+)  (intracellular)

303. MNXR6719_i, EC 1.1.1.128, 1.1.1.264
   H(+) + NADPH + 5-dehydro-D-gluconate <-> L-idonate + NADP(+)  (intracellular)

304. S-(hydroxymethyl)glutathione:NADP+ oxidoreductase, EC 1.1.1.284
   H(+) + NADPH + S-formylglutathionate(1-) <-> S-(hydroxymethyl)glutathione(1-) + NADP(+)  (intracellular)
   Genes: MetaCyc_GHIH_1745_MONOMER

305. MNXR3146_i, EC 1.1.1.86
   H(+) + (S)-2-hydroxy-2-ethyl-3-oxobutanoate + NADPH <-> (2R,3R)-2,3-dihydroxy-3-methylpentanoate + NADP(+)  (intracellular)
   Genes: MetaCyc_GHIH_244_MONOMER

306. protein-dithiol:NADP+ oxidoreductase, EC 1.8.1.8
   H(+) + [protein]-disulfide + NADPH <-> [protein]-dithiol + NADP(+)  (intracellular)
   Genes: MetaCyc_GHIH_523_MONOMER

307. 5-dehydro-D-gluconate:NADP+ 2-oxidoreductase, EC 1.1.1.-, 1.1.1.215
   H(+) + NADPH + 2,5-didehydro-D-gluconate <-> NADP(+) + 5-dehydro-D-gluconate  (intracellular)
   Genes: MetaCyc_GHIH_4269_MONOMER

308. MNXR11371_i, EC 1.1.1.274
   H(+) + ethyl-2-methylacetoacetate + NADPH <-> ethyl-(2R)-methyl-(3S)-hydroxybutanoate + NADP(+)  (intracellular)
   Genes: MetaCyc_GHIH_1210_MONOMER or MetaCyc_GHIH_3667_MONOMER

309. NADPH:quinone oxidoreductase, EC 1.6.5.10, 1.6.5.2
   H(+) + a quinone + NADPH <-> a quinol + NADP(+)  (intracellular)
   Genes: MetaCyc_GHIH_3673_MONOMER or MetaCyc_GHIH_3894_MONOMER

310. MNXR37177_i, EC 1.1.5.4
   a quinone + (S)-malate <-> a quinol + oxaloacetate  (intracellular)
   Genes: MetaCyc_GHIH_589_MONOMER

311. (6E)-8-oxogeraniol:NADP+ oxidoreductase, EC 1.1.1.-, 1.1.1.324
   H(+) + (6E)-8-oxogeranial + NADPH <-> (6E)-8-oxogeraniol + NADP(+)  (intracellular)

312. nitric oxide, NADPH2:oxygen oxidoreductase, EC 1.14.12.17
   H(+) + 2 nitrate + NADP(+) <-> 2 nitric oxide + 2 dioxygen + NADPH  (intracellular)
   Genes: MetaCyc_GHIH_3111_MONOMER

313. MNXR61825_i, EC 1.13.11.-
   H(+) + a sulfo-aldehyde intermediate <-> 2,3-dihydroxybenzenesulfonate + dioxygen  (intracellular)

314. MNXR63548_i, EC 1.14.14.9
   H(+) + H2O + (3,4-dihydroxyphenyl)acetate + FAD <-> H(+) + FADH2 + dioxygen + 4-hydroxyphenylacetate  (intracellular)
   Genes: MetaCyc_GHIH_1888_MONOMER or MetaCyc_GHIH_1889_MONOMER

315. superoxide:superoxide oxidoreductase, EC 1.15.1.1
   2 H(+) + 2 superoxide <-> hydrogen peroxide + dioxygen  (intracellular)
   Genes: MetaCyc_GHIH_893_MONOMER or MetaCyc_GHIH_2497_MONOMER or MetaCyc_GHIH_4289_MONOMER

316. MNXR61914_i, EC 1.9.3.1
   2 H2O + 4 ferricytochrome c <-> 4 a reduced c-type cytochrome + dioxygen  (intracellular)
   Genes: MetaCyc_GHIH_1102_MONOMER

317. MNXR61449_i, EC 1.10.2.2
   2 a reduced c-type cytochrome + L-glutamine residue <-> an ubiquinol + 2 ferricytochrome c  (intracellular)

318. MNXR62271_i, EC 1.1.5.5
   ethanol + L-glutamine residue <-> an ubiquinol + acetaldehyde  (intracellular)
   Genes: MetaCyc_GHIH_918_MONOMER or MetaCyc_GHIH_2295_MONOMER or MetaCyc_GHIH_2760_MONOMER

319. MNXR63940_i, EC 1.7.99.4
   nitrite + H2O + L-glutamine residue <-> an ubiquinol + nitrate  (intracellular)
   Genes: MetaCyc_GHIH_2996_MONOMER

320. MNXR63900_i, EC 1.1.5.3
   L-glutamine residue + sn-glycerol 3-phosphate(2-) <-> an ubiquinol + glycerone phosphate  (intracellular)

321. MNXR63907_i, EC 1.10.3.10
   8 H(+) + 2 H2O + 2 L-glutamine residue <-> 8 H(+) + 2 an ubiquinol + dioxygen  (intracellular)
   Genes: MetaCyc_GHIH_1100_MONOMER or MetaCyc_GHIH_1101_MONOMER or MetaCyc_GHIH_1103_MONOMER

322. MNXR62587_i, EC 1.10.3.10, 1.10.3.11
   5 H(+) + 2 H2O + 2 L-glutamine residue <-> 5 H(+) + 2 an ubiquinol + dioxygen  (intracellular)
   Genes: MetaCyc_GHIH_1341_MONOMER

323. MNXR62045_i, EC 1.6.5.3
   5 H(+) + NADH(2-) + L-glutamine residue <-> 4 H(+) + an ubiquinol + NAD(+)  (intracellular)
   Genes: MetaCyc_GHIH_2802_MONOMER or MetaCyc_GHIH_2806_MONOMER or MetaCyc_GHIH_2807_MONOMER or MetaCyc_GHIH_2809_MONOMER

324. MNXR64189_i, EC 1.3.5.1
   succinate(2-) + L-glutamine residue <-> an ubiquinol + fumarate(2-)  (intracellular)
   Genes: MetaCyc_GHIH_537_MONOMER or MetaCyc_GHIH_1335_MONOMER

325. MNXR63912_i, EC 1.6.5.3, 1.6.5.9
   H(+) + NADH(2-) + L-glutamine residue <-> an ubiquinol + NAD(+)  (intracellular)
   Genes: MetaCyc_GHIH_2802_MONOMER or MetaCyc_GHIH_2806_MONOMER or MetaCyc_GHIH_2809_MONOMER

326. MNXR63948_i, EC 1.3.5.2, 1.3.99.11
   (S)-dihydroorotate + L-glutamine residue <-> an ubiquinol + orotate  (intracellular)
   Genes: MetaCyc_GHIH_1662_MONOMER

327. MNXR63906_i, EC 1.10.3.-
   4 H(+) + 2 H2O + 2 L-glutamine residue <-> 4 H(+) + 2 an ubiquinol + dioxygen  (intracellular)
   Genes: MetaCyc_GHIH_1341_MONOMER

328. MNXR23378_i, EC 1.8.1.4
   H(+) + NADH(2-) + a [glycine-cleavage complex H protein] N6-lipoyl-L-lysine <-> a [glycine-cleavage complex H protein] N6-dihydrolipoyl-L-lysine + NAD(+)  (intracellular)
   Genes: MetaCyc_GHIH_211_MONOMER or MetaCyc_GHIH_849_MONOMER or MetaCyc_GHIH_3452_MONOMER

329. MNXR20390_i, EC 2.1.2.10
   a [glycine-cleavage complex H protein] N6-aminomethyldihydrolipoyl-L-lysine + (6S)-5,6,7,8-tetrahydrofolate <-> a [glycine-cleavage complex H protein] N6-dihydrolipoyl-L-lysine + NH4(+) + (6R)-5,10-methylenetetrahydrofolate  (intracellular)
   Genes: MetaCyc_GHIH_3452_MONOMER

330. R09093
   (6R)-5,10-methylenetetrahydrofolate + H2O <-> formaldehyde + (6S)-5,6,7,8-tetrahydrofolate  (intracellular)

331. methanol:hydrogen-peroxide oxidoreductase, EC 1.11.1.21, 1.11.1.6, 1.11.1.7
   2 H2O + formaldehyde <-> methanol + hydrogen peroxide  (intracellular)
   Genes: YPTS_1334 or YPTS_0846

332. MNXR22497_i, EC 3.1.1.11
   methanol + a homogalacturonan <-> methylesterified 1,4-α-D-galacturonosyl + H2O  (intracellular)
   Genes: MetaCyc_GHIH_692_MONOMER

333. MNXR37225_i, EC 3.1.1.11
   H2O + a pectin <-> methanol + a pectate  (intracellular)
   Genes: MetaCyc_GHIH_692_MONOMER

334. MNXR20019_i, EC 4.2.2.2
   a pectate <-> a pectate + a pectate oligosaccharide with 4-(4-deoxy-α-D-galact-4-enuronosyl)-D-galacturonate end  (intracellular)
   Genes: MetaCyc_GHIH_4191_MONOMER

335. MNXR15029_i, EC 4.2.2.9
   a pectate <-> a pectate + 4-(4-deoxy-alpha-D-gluc-4-enuronosyl)-D-galacturonate  (intracellular)
   Genes: MetaCyc_GHIH_2559_MONOMER

336. MNXR21513_i, EC 3.1.1.85
   H(+) + a pimelyl-[acp] + methanol <-> a pimelyl-[acp] methyl ester + H2O  (intracellular)
   Genes: MetaCyc_GHIH_4108_MONOMER

337. MNXR21512_i, EC 1.3.1.10
   H(+) + an enoylpimelyl-[acp] methyl ester + NADPH <-> a pimelyl-[acp] methyl ester + NADP(+)  (intracellular)

338. MNXR62516_i, EC 1.2.1.-
   H(+) + H(+) + apo-4'-lycopenoate + NADPH <-> apo-4'-lycopenal + H2O + NADP(+)  (intracellular)
   Genes: MetaCyc_GHIH_1535_MONOMER or MetaCyc_GHIH_2395_MONOMER

339. 2-dehydro-D-gluconate:NADP+ 2-oxidoreductase, EC 1.1.1.274
   H(+) + NADPH + 2,5-didehydro-D-gluconate <-> NADP(+) + 2-dehydro-D-gluconate  (intracellular)
   Genes: MetaCyc_GHIH_3222_MONOMER or MetaCyc_GHIH_1210_MONOMER or MetaCyc_GHIH_3667_MONOMER

340. (6E)-8-hydroxygeranial:NADP+ oxidoreductase, EC 1.1.1.-, 1.1.1.324
   H(+) + (6E)-8-oxogeranial + NADPH <-> (6E)-8-hydroxygeranial + NADP(+)  (intracellular)

341. L-serine:NADP+ 3-oxidoreductase, EC 1.1.1.276
   2 H(+) + L-3-oxoalaninate + NADPH <-> NADP(+) + L-serine  (intracellular)
   Genes: MetaCyc_GHIH_2390_MONOMER or MetaCyc_GHIH_2393_MONOMER

342. MNXR20971_i, EC 1.3.1.10
   H(+) + a trans-Δ3-cis-Δ9-hexadecenoyl-[acp] + NADPH <-> NADP(+) + a palmitoleoyl-[acp]  (intracellular)

343. MNXR36778_i, EC 2.3.1.179
   a 3-oxo-cis-vaccenoyl-[acp] + CO(2) + holo-[acyl-carrier protein] <-> a palmitoleoyl-[acp] + a malonyl-[acp]  (intracellular)

344. MNXR37888_i, EC 3.1.2.14
   H2O + a palmitoleoyl-[acp] <-> H(+) + holo-[acyl-carrier protein] + palmitoleate  (intracellular)

345. MNXR37931_i
   a cis-Δ3-decenoyl-[acp] + a malonyl-[acp] <-> a 3-oxo-cis-Δ5-dodecenoyl-[acp] + CO(2) + holo-[acyl-carrier protein]  (intracellular)
   Genes: MetaCyc_GHIH_2848_MONOMER

346. MNXR24130_i, EC 1.1.1.100
   H(+) + a 3-oxo-cis-Δ5-dodecenoyl-[acp] + NADPH <-> a 3R-hydroxy cis Δ5-dodecenoyl-[acp] + NADP(+)  (intracellular)

347. MNXR24131_i, EC 4.2.1.59
   a trans-Δ3-cis-Δ5-dodecenoyl-[acp] + H2O <-> a 3R-hydroxy cis Δ5-dodecenoyl-[acp]  (intracellular)

348. MNXR23874_i, EC 1.1.1.100
   H(+) + NADPH + a 3-oxo-dodecanoyl-[acp] <-> a (R)-3-hydroxydodecanoyl-[acp] + NADP(+)  (intracellular)

349. MNXR23875_i, EC 4.2.1.59
   H2O + a trans dodec-2-enoyl-[acp] <-> a (R)-3-hydroxydodecanoyl-[acp]  (intracellular)

350. MNXR21506_i, EC 1.1.1.100
   H(+) + a 3-oxo-glutaryl-[acp] methyl ester + NADPH <-> a 3R-hydroxyglutaryl-[acp] methyl ester + NADP(+)  (intracellular)

351. MNXR21507_i, EC 4.2.1.59
   a 3R-hydroxyglutaryl-[acp] methyl ester <-> an enoylglutaryl-[acp] methyl ester + H2O  (intracellular)

352. MNXR21508_i, EC 1.3.1.10
   H(+) + an enoylglutaryl-[acp] methyl ester + NADPH <-> a glutaryl-[acp] methyl ester + NADP(+)  (intracellular)

353. MNXR37413_i, EC 2.3.1.41
   a 3-oxo-pimelyl-[acp] methyl ester + CO(2) + holo-[acyl-carrier protein] <-> a glutaryl-[acp] methyl ester + a malonyl-[acp]  (intracellular)
   Genes: MetaCyc_GHIH_2150_MONOMER or MetaCyc_GHIH_2688_MONOMER

354. MNXR64034_i, EC 2.3.1.41
   a cis-delta11-C30:1-[acp] + a malonyl-[acp] <-> a cis-delta13-3-oxo-C32:1-[acp] + CO(2) + holo-[acyl-carrier protein]  (intracellular)
   Genes: MetaCyc_GHIH_2150_MONOMER or MetaCyc_GHIH_2688_MONOMER

355. acyl-ACP:1-acyl-sn-glycerol-3-phosphate 2-O-acyltransferase, EC 2.3.1.51
   a 1,2-diacylglycerol-3-phosphate + holo-[acyl-carrier protein] <-> 1-acyl-sn-glycerol 3-phosphate + acyl-[acyl-carrier protein]  (intracellular)
   Genes: MetaCyc_GHIH_3671_MONOMER

356. MNXR63931_i, EC 2.3.1.51
   a 1,2-diacylglycerol-3-phosphate + holo-[acyl-carrier protein] <-> 1-acyl-sn-glycerol 3-phosphate + a 2,3,4-saturated fatty acyl-[acp]  (intracellular)
   Genes: MetaCyc_GHIH_3671_MONOMER

357. acyl-ACP:sn-glycerol-3-phosphate 1-O-acyltransferase, EC 2.3.1.15
   sn-glycerol 3-phosphate(2-) + acyl-[acyl-carrier protein] <-> 1-acyl-sn-glycerol 3-phosphate + holo-[acyl-carrier protein]  (intracellular)
   Genes: MetaCyc_GHIH_2689_MONOMER or MetaCyc_GHIH_3697_MONOMER or MetaCyc_GHIH_489_MONOMER

358. MNXR64009_i, EC 2.3.1.41
   a cis-delta17-C36:1-[acp] + a malonyl-[acp] <-> a cis-delta19-3-oxo-C38:1-[acp] + CO(2) + holo-[acyl-carrier protein]  (intracellular)
   Genes: MetaCyc_GHIH_2150_MONOMER or MetaCyc_GHIH_2688_MONOMER

359. MNXR64038_i, EC 2.3.1.41
   a cis-docos-3-enoyl-[acp] + a malonyl-[acp] <-> a cis-delta5-3-oxo-C24:1-[acp] + CO(2) + holo-[acyl-carrier protein]  (intracellular)
   Genes: MetaCyc_GHIH_2150_MONOMER or MetaCyc_GHIH_2688_MONOMER

360. MNXR64047_i, EC 2.3.1.41
   a cis-delta13-C32:1-[acp] + a malonyl-[acp] <-> a cis-delta15-3-oxo-C34:1-[acp] + CO(2) + holo-[acyl-carrier protein]  (intracellular)
   Genes: MetaCyc_GHIH_2150_MONOMER or MetaCyc_GHIH_2688_MONOMER

361. MNXR37315_i, EC 2.3.1.41
   a 3-oxo-cis-Δ7-tetradecenoyl-[acp] + CO(2) + holo-[acyl-carrier protein] <-> a cis-Δ5-dodecenoyl-[acp] + a malonyl-[acp]  (intracellular)
   Genes: MetaCyc_GHIH_2150_MONOMER or MetaCyc_GHIH_2688_MONOMER

362. MNXR24132_i, EC 1.3.1.10
   H(+) + a trans-Δ3-cis-Δ5-dodecenoyl-[acp] + NADPH <-> a cis-Δ5-dodecenoyl-[acp] + NADP(+)  (intracellular)

363. MNXR23878_i, EC 1.1.1.100
   H(+) + NADPH + a 3-oxo-myristoyl-[acp] <-> NADP(+) + an (3R)-3-hydroxymyristoyl-[acp]  (intracellular)

364. MNXR23879_i, EC 4.2.1.59
   H2O + a trans tetradec-2-enoyl-[acp] <-> an (3R)-3-hydroxymyristoyl-[acp]  (intracellular)
   Genes: MetaCyc_GHIH_3247_MONOMER

365. MNXR38093_i, EC 2.3.1.191
   H(+) + UDP-2,3-bis(3-hydroxytetradecanoyl)-D-glucosamine(2-) + holo-[acyl-carrier protein] <-> UDP-3-O-[(3R)-3-hydroxytetradecanoyl]-D-glucosamine(1-) + an (3R)-3-hydroxymyristoyl-[acp]  (intracellular)
   Genes: MetaCyc_GHIH_3248_MONOMER

366. MNXR20331_i, EC 1.3.1.10
   H(+) + a trans-2-enoyl-[acyl-carrier protein] + NADPH <-> NADP(+) + a 2,3,4-saturated fatty acyl-[acp]  (intracellular)

367. MNXR20330_i, EC 1.3.1.9
   H(+) + NADH(2-) + a trans-2-enoyl-[acyl-carrier protein] <-> a 2,3,4-saturated fatty acyl-[acp] + NAD(+)  (intracellular)

368. MNXR36837_i, EC 2.3.1.41
   CO(2) + a 3-oxoacyl-[acp] + holo-[acyl-carrier protein] <-> a 2,3,4-saturated fatty acyl-[acp] + a malonyl-[acp]  (intracellular)
   Genes: MetaCyc_GHIH_1673_MONOMER or MetaCyc_GHIH_2684_MONOMER or MetaCyc_GHIH_2848_MONOMER or MetaCyc_GHIH_2150_MONOMER or MetaCyc_GHIH_2688_MONOMER

369. MNXR37882_i, EC 2.3.1.41
   CO(2) + a 3-oxo-decanoyl-[acp] + holo-[acyl-carrier protein] <-> an octanoyl-[acp] + a malonyl-[acp]  (intracellular)
   Genes: MetaCyc_GHIH_2150_MONOMER or MetaCyc_GHIH_2688_MONOMER

370. MNXR23950_i, EC 1.3.1.9
   H(+) + NADH(2-) + a trans oct-2-enoyl-[acp] <-> an octanoyl-[acp] + NAD(+)  (intracellular)

371. MNXR63794_i, EC 2.3.1.41
   H(+) + an octanoyl-[acp] + malonyl-CoA <-> CoA + CO(2) + a 3-oxo-decanoyl-[acp]  (intracellular)
   Genes: MetaCyc_GHIH_2150_MONOMER or MetaCyc_GHIH_2688_MONOMER

372. MNXR23871_i, EC 1.1.1.100
   H(+) + NADPH + a 3-oxo-decanoyl-[acp] <-> NADP(+) + an (R)-3-hydroxydecanoyl-[acp]  (intracellular)

373. FABAUNSATDEHYDR-RXN
   an (R)-3-hydroxydecanoyl-[acp] <-> a trans-Δ2-decenoyl-[acp] + H2O  (intracellular)
   Genes: MetaCyc_GHIH_1697_MONOMER or MetaCyc_GHIH_1675_MONOMER

374. MNXR20037_i, EC 5.3.3.14
   a cis-Δ3-decenoyl-[acp] <-> a trans-Δ2-decenoyl-[acp]  (intracellular)

375. MNXR23951_i, EC 1.3.1.9
   H(+) + NADH(2-) + a trans-Δ2-decenoyl-[acp] <-> a decanoyl-[acp] + NAD(+)  (intracellular)

376. MNXR63795_i, EC 2.3.1.41
   H(+) + a decanoyl-[acp] + malonyl-CoA <-> CoA + CO(2) + a 3-oxo-dodecanoyl-[acp]  (intracellular)
   Genes: MetaCyc_GHIH_2150_MONOMER or MetaCyc_GHIH_2688_MONOMER

377. MNXR37883_i, EC 2.3.1.41
   CO(2) + a 3-oxo-dodecanoyl-[acp] + holo-[acyl-carrier protein] <-> a decanoyl-[acp] + a malonyl-[acp]  (intracellular)
   Genes: MetaCyc_GHIH_2150_MONOMER or MetaCyc_GHIH_2688_MONOMER

378. MNXR19386_i, EC 2.3.1.180
   CoA + CO(2) + an acetoacetyl-[acp] <-> acetyl-CoA(4-) + a malonyl-[acp]  (intracellular)
   Genes: MetaCyc_GHIH_2848_MONOMER

379. MNXR24531_i, EC 2.3.1.41
   CoA + CO(2) + a 3-oxo-behenoyl-[acp] <-> icosanoyl-CoA(4-) + a malonyl-[acp]  (intracellular)
   Genes: MetaCyc_GHIH_2848_MONOMER or MetaCyc_GHIH_2150_MONOMER or MetaCyc_GHIH_2688_MONOMER

380. MNXR62388_i, EC 2.3.1.180
   a 3-oxo-glutaryl-[acp] methyl ester + CoA + CO(2) <-> a malonyl-[acp] + malonyl-CoA methyl ester  (intracellular)

381. MNXR61508_i, EC 2.3.1.41
   CO(2) + a 3-oxoacyl-[acp] + holo-[acyl-carrier protein] <-> a malonyl-[acp] + acyl-[acyl-carrier protein]  (intracellular)
   Genes: MetaCyc_GHIH_1698_MONOMER or MetaCyc_GHIH_1830_MONOMER or MetaCyc_GHIH_2150_MONOMER or MetaCyc_GHIH_2688_MONOMER

382. MNXR37316_i, EC 2.3.1.41
   a 3-oxo-cis-Δ9-hexadecenoyl-[acp] + CO(2) + holo-[acyl-carrier protein] <-> a cis-Δ7-tetradecenoyl-[acp] + a malonyl-[acp]  (intracellular)
   Genes: MetaCyc_GHIH_2150_MONOMER or MetaCyc_GHIH_2688_MONOMER

383. MNXR20967_i, EC 1.3.1.10
   H(+) + a trans-Δ3-cis-Δ7-tetradecenoyl-[acp] + NADPH <-> a cis-Δ7-tetradecenoyl-[acp] + NADP(+)  (intracellular)

384. MNXR19616_i, EC 1.1.1.100
   H(+) + NADPH + a 3-oxoacyl-[acp] <-> NADP(+) + a (3R)-3-hydroxyacyl-[acyl-carrier protein]  (intracellular)

385. MNXR19611_i, EC 4.2.1.59
   H2O + a trans-2-enoyl-[acyl-carrier protein] <-> a (3R)-3-hydroxyacyl-[acyl-carrier protein]  (intracellular)

386. MNXR20969_i, EC 1.1.1.100
   H(+) + a 3-oxo-cis-Δ9-hexadecenoyl-[acp] + NADPH <-> a 3R-hydroxy cis Δ9-hexadecenoyl-[acp] + NADP(+)  (intracellular)

387. MNXR20970_i, EC 4.2.1.59
   a 3R-hydroxy cis Δ9-hexadecenoyl-[acp] <-> a trans-Δ3-cis-Δ9-hexadecenoyl-[acp] + H2O  (intracellular)

388. MNXR23861_i, EC 1.1.1.100
   H(+) + NADPH + an acetoacetyl-[acp] <-> NADP(+) + a (R)-3-hydroxybutanoyl-[acp]  (intracellular)

389. MNXR20006_i, EC 4.2.1.59
   H2O + a crotonyl-[acp] <-> a (R)-3-hydroxybutanoyl-[acp]  (intracellular)

390. MNXR23868_i, EC 1.1.1.100
   H(+) + NADPH + a 3-oxo-octanoyl-[acp] <-> a (R)-3-hydroxyoctanoyl-[acp] + NADP(+)  (intracellular)

391. MNXR20007_i, EC 4.2.1.59
   H2O + a trans oct-2-enoyl-[acp] <-> a (R)-3-hydroxyoctanoyl-[acp]  (intracellular)

392. MNXR23882_i, EC 1.1.1.100
   H(+) + NADPH + a 3-oxo-palmitoyl-[acp] <-> an (R)-3-hydroxypalmitoyl-[acp] + NADP(+)  (intracellular)

393. MNXR20008_i, EC 4.2.1.59
   H2O + a trans hexadecenoyl-[acp] <-> an (R)-3-hydroxypalmitoyl-[acp]  (intracellular)

394. Ferredoxin:NADP+ oxidoreductase, EC 1.18.1.2
   H(+) + 2 reduced ferredoxin + NADP(+) <-> 2 oxidized ferredoxin + NADPH  (intracellular)
   Genes: MetaCyc_GHIH_175_MONOMER

395. MNXR57132_i, EC 1.2.7.4
   H(+) + CO(2) + reduced ferredoxin <-> oxidized ferredoxin + H2O + carbon monoxide  (intracellular)

396. MNXR61853_i, EC 2.3.1.169
   CoA + a [methyl-Co(III) corrinoid Fe-S protein] + carbon monoxide <-> acetyl-CoA(4-) + a [Co(I) corrinoid Fe-S protein]  (intracellular)
   Genes: MetaCyc_GHIH_430_MONOMER

397. MNXR20546_i, EC 2.1.1.258
   5-methyltetrahydrofolate(2-) + a [Co(I) corrinoid Fe-S protein] <-> (6S)-5,6,7,8-tetrahydrofolate + a [methyl-Co(III) corrinoid Fe-S protein]  (intracellular)

398. MNXR62026_i, EC 2.1.2.9
   (6S)-5,6,7,8-tetrahydrofolate + N-formylmethionyl-tRNA(fMet) <-> 10-formyltetrahydrofolate(2-) + L-methionyl-tRNA(fMet)  (intracellular)
   Genes: MetaCyc_GHIH_3999_MONOMER

399. MNXR62627_i, EC 2.3.1.16
   CoA + 3-oxohexanoyl-CoA <-> acetyl-CoA(4-) + butanoyl-CoA  (intracellular)
   Genes: MetaCyc_GHIH_375_MONOMER or MetaCyc_GHIH_2861_MONOMER

400. MNXR61851_i, EC 2.3.1.9
   CoA + acetoacetyl-CoA <-> 2 acetyl-CoA(4-)  (intracellular)
   Genes: MetaCyc_GHIH_375_MONOMER

401. MNXR22325_i, EC 2.3.1.16
   CoA + 3,22-dioxochol-4-en-24-oyl-CoA <-> acetyl-CoA(4-) + 3-oxo-23,24-bisnorchol-4-en-22-oyl-CoA  (intracellular)
   Genes: MetaCyc_GHIH_375_MONOMER or MetaCyc_GHIH_2861_MONOMER

402. MNXR20687_i
   acetoacetate + L-3-aminobutanoyl-CoA(3-) <-> acetyl-CoA(4-) + (5S)-5-amino-3-oxohexanoic acid zwitterion  (intracellular)

403. MNXR61995_i, EC 2.3.1.16
   CoA + 3-oxo-fatty acyl-CoA(4-) <-> acetyl-CoA(4-) + a 2,3,4-saturated fatty acyl CoA  (intracellular)
   Genes: MetaCyc_GHIH_375_MONOMER or MetaCyc_GHIH_2861_MONOMER

404. MNXR61857_i, EC 1.3.8.-
   an oxidized electron-transfer flavoprotein + a 2,3,4-saturated fatty acyl CoA <-> a reduced electron-transfer flavoprotein + a trans-2-enoyl-CoA  (intracellular)
   Genes: MetaCyc_GHIH_1035_MONOMER

405. MNXR63858_i, EC 1.3.8.4
   an oxidized electron-transfer flavoprotein + isovaleryl-CoA <-> a reduced electron-transfer flavoprotein + 3-methylcrotonyl-CoA  (intracellular)
   Genes: MetaCyc_GHIH_563_MONOMER

406. MNXR62459_i, EC 1.3.8.7
   an oxidized electron-transfer flavoprotein + a medium-chain 2,3,4-saturated fatty acyl CoA <-> a reduced electron-transfer flavoprotein + a medium-chain trans-2,3-dehydroacyl-CoA  (intracellular)
   Genes: MetaCyc_GHIH_1035_MONOMER

407. MNXR20180_i, EC 1.3.8.1
   crotonoyl-CoA(4-) + a reduced electron-transfer flavoprotein <-> an oxidized electron-transfer flavoprotein + butanoyl-CoA  (intracellular)

408. MNXR61623_i, EC 2.8.3.9
   acetoacetate + butanoyl-CoA <-> butyrate + acetoacetyl-CoA  (intracellular)

409. MNXR61984_i, EC 2.3.3.10
   H2O + acetyl-CoA(4-) + acetoacetyl-CoA <-> H(+) + CoA + (3S)-3-hydroxy-3-methylglutaryl-CoA(5-)  (intracellular)
   Genes: MetaCyc_GHIH_1700_MONOMER

410. MNXR10776_i, EC 3.1.1.13, 3.1.1.2, 3.1.1.3
   H(+) + butyrate + 1,2-dibutyrin <-> tributyrin + H2O  (intracellular)

411. MNXR20332_i, EC 5.3.3.8
   a cis-3-enoyl-CoA <-> a trans-2-enoyl-CoA  (intracellular)
   Genes: MetaCyc_GHIH_2860_MONOMER

412. MNXR63950_i, EC 2.3.1.16, 2.3.1.n11
   CoA + 3-oxo-5,6-dehydrosuberyl-CoA <-> acetyl-CoA(4-) + 2,3-dehydroadipyl-CoA  (intracellular)
   Genes: MetaCyc_GHIH_375_MONOMER or MetaCyc_GHIH_2861_MONOMER

413. MNXR55229_i
   3 H(+) + acetyl-CoA(4-) + 3-hydroxyadipyl-CoA <-> CoA + 2-[(1R,6S)-1,6-dihydroxycyclohexa-2,4-dien-1-yl]acetyl-coA + 2 H2O  (intracellular)
   Genes: MetaCyc_GHIH_1701_MONOMER

414. MNXR21332_i, EC 2.3.1.16
   CoA + 4-hydroxybenzoyl-acetyl-CoA <-> acetyl-CoA(4-) + 4-hydroxybenzoyl-CoA(4-)  (intracellular)
   Genes: MetaCyc_GHIH_375_MONOMER or MetaCyc_GHIH_2861_MONOMER

415. Acetyl-CoA:chloramphenicol O3-acetyltransferase, EC 2.3.1.28
   CoA + chloramphenicol 3-acetate <-> acetyl-CoA(4-) + chloramphenicol  (intracellular)
   Genes: MetaCyc_GHIH_3106_MONOMER

416. MNXR63875_i, EC 6.4.1.2
   a biotinylated [BCCP dimer] + malonyl-CoA <-> a carboxylated-biotinylated [BCCP dimer] + acetyl-CoA(4-)  (intracellular)

417. MNXR20175_i, EC 6.3.4.14
   H(+) + a carboxylated-biotinylated [BCCP dimer] + ADP + phosphate <-> ATP + bicarbonate + a biotinylated [BCCP dimer]  (intracellular)
   Genes: MetaCyc_GHIH_3899_MONOMER

418. R07641, EC 6.3.4.16, 6.3.5.5
   2 H(+) + carbamoyl phosphate(2-) + 2 ADP + phosphate <-> NH4(+) + 2 ATP + bicarbonate  (intracellular)
   Genes: MetaCyc_GHIH_751_MONOMER or MetaCyc_GHIH_752_MONOMER

419. RXN0-5219
   NH4(+) + H(+) <-> NH4(+)  (intracellular)

420. MNXR24226_i
   H(+) + NH4(+) <-> NH4(+)  (intracellular)

421. MNXR24109_i, EC 3.5.4.-
   H2O + [tRNAArg2]-adenosine34 <-> NH4(+) + [tRNAArg2]-inosine34  (intracellular)
   Genes: MetaCyc_GHIH_3124_MONOMER

422. MNXR37222_i, EC 2.5.1.61
   4 H(+) + H2O + 4 porphobilinogen(1-) <-> 4 H(+) + 4 NH4(+) + hydroxymethylbilane  (intracellular)
   Genes: MetaCyc_GHIH_290_MONOMER

423. MNXR32575_i, EC 4.2.1.75
   H2O + uroporphyrinogen III(8-) <-> hydroxymethylbilane  (intracellular)
   Genes: MetaCyc_GHIH_289_MONOMER

424. MNXR61471_i, EC 1.7.2.2
   7 H(+) + nitrite + 6 a reduced c-type cytochrome <-> NH4(+) + 2 H2O + 6 ferricytochrome c  (intracellular)

425. MNXR61999_i, EC 1.1.2.3
   (S)-lactate + 2 ferricytochrome c <-> 2 a reduced c-type cytochrome + pyruvate  (intracellular)
   Genes: MetaCyc_GHIH_1810_MONOMER

426. MNXR61915_i, EC 1.11.1.5
   2 H2O + 2 ferricytochrome c <-> 2 a reduced c-type cytochrome + hydrogen peroxide  (intracellular)
   Genes: MetaCyc_GHIH_928_MONOMER

427. 2-Acetolactate pyruvate-lyase (carboxylating), EC 2.2.1.6
   pyruvate + 2-Hydroxyethyl-ThPP <-> H(+) + 2-acetyllactate + Thiamine diphosphate  (intracellular)
   Genes: YPTS_0143 or YPTS_0144 or YPTS_0702 or YPTS_0703 or YPTS_2294 or YPTS_2295

428. MNXR57101_i, EC 2.7.6.2
   H(+) + AMP + Thiamine diphosphate <-> ATP + thiamine(1+)  (intracellular)

429. MNXR5103_i, EC 2.7.1.89
   H(+) + thiamine(1+) monophosphate(2-) + ADP <-> ATP + thiamine(1+)  (intracellular)
   Genes: MetaCyc_GHIH_2661_MONOMER

430. MNXR5047_i, EC 3.1.3.2
   H2O + thiamine(1+) monophosphate(2-) <-> thiamine(1+) + phosphate  (intracellular)
   Genes: MetaCyc_GHIH_2275_MONOMER